One subsystem of Results_151006_Aerobic_0.25_iMM904_NADcorrected_1127_FTHFLm_Rintala_Aerobic_g_m_n_c (tlawrence3/Tasmanian-Devil), a genome-scale metabolic model of Saccharomyces cerevisiae S288C: 9 reactions and 8 genes.
The model file names no subsystems; reactions are grouped by the subsystem or pathway that their identifiers have in BiGG, VMH, KEGG or MetaCyc, so a group may be only a fragment of its pathway.

1. Acetyl CoA C acetyltransferase  mitochondrial, EC 2.3.1.9
   2 Acetyl_CoA → Acetoacetyl_CoA + Coenzyme_A  (mitochondrion)
   Genes: ERG10 [YPL028W]

2. L Tryptophanoxygen 2 3 oxidoreductase  decyclizing, EC 1.13.11.11, 1.13.11.52
   L_Tryptophan → L_Formylkynurenine  (cytosol)
   Genes: BNA2 [YJR078W]

3. N Formyl L kynurenine amidohydrolase, EC 3.5.1.9
   L_Formylkynurenine → L_Kynurenine + Formate  (cytosol)
   Genes: BNA7 [YDR428C]

4. Kynureninase, EC 3.7.1.3
   L_Kynurenine → L_Alanine + Anthranilate  (cytosol)
   Genes: BNA5 [YLR231C]

5. Kynurenine 3 monooxygenase, EC 1.14.13.9
   L_Kynurenine → 3 Hydroxy L kynurenine  (cytosol)
   Genes: BNA4 [YBL098W]

6. 3 Hydroxy L kynurenine hydrolase, EC 3.7.1.3
   3 Hydroxy L kynurenine → 3_Hydroxyanthranilate + L_Alanine  (cytosol)
   Genes: BNA5 [YLR231C]

7. 3 hydroxyanthranilate 3 4 dioxygenase, EC 1.13.11.6
   3_Hydroxyanthranilate → 2 Amino 3 carboxymuconate semialdehyde  (cytosol)
   Genes: BNA1 [YJR025C]

8. Quinolinate Synthase  Eukaryotic
   2 Amino 3 carboxymuconate semialdehyde → Quinolinate  (cytosol)

9. Tryptophan transaminase, EC 2.6.1.27
   2_Oxoglutarate + L_Tryptophan ⇌ L_Glutamate + Indolepyruvate  (cytosol)
   Genes: ARO8 [YGL202W] or ARO9 [YHR137W]

Genes: BNA1, ERG10, BNA7, BNA5, BNA4, BNA2, ARO8, ARO9

Subsystem: Tryptophan metabolism